glucosylglycerol biosynthesis in an organism or community that the file does not name
Subsystem of output_orthofinder_from_IAI1 (PaulineGHG/aucomana), a genome-scale metabolic model of an organism or community that the file does not name. It holds 3 reactions and 3 genes.

- H+ + ATP + α-D-glucopyranose 1-phosphate -> ADP-α-D-glucose + diphosphate in the cytosol. glucose-1-phosphate adenylyltransferase, encoded by SF3453.
- glycerone phosphate + NAD(P)H + H+ -> sn-glycerol 3-phosphate + NAD(P)+ in the cytosol. glycerol-3-phosphate dehydrogenase (NAD+), encoded by SF3647.
- α-D-glucopyranose 1-phosphate <-> D-glucopyranose 6-phosphate in the cytosol. phosphoglucomutase, encoded by SF0605.

Genes: SF3453, SF3647, SF0605